One subsystem of Lactobacillus agilis strain UMNLA2 (Tjmoutinho/Lactobacillus), a genome-scale metabolic model of Ligilactobacillus agilis: 11 reactions and 10 genes.
The model file names no subsystems; reactions are grouped by the subsystem or pathway that their identifiers have in BiGG, VMH, KEGG or MetaCyc, so a group may be only a fragment of its pathway.

1. Methylthioadenosine methylthioribohydrolase, EC 3.2.2.16, 3.2.2.9
   H2O + 5-Methylthioadenosine <-> Adenine + 5-Methylthio-D-ribose  (cytosol)
   Genes: 1601_._15_._peg_._96 and 1601_._15_._peg_._96

2. S-Adenosyl-L-homocysteine homocysteinylribohydrolase, EC 3.2.2.9
   H2O + S-Adenosyl-homocysteine <-> Adenine + S-Ribosylhomocysteine  (cytosol)
   Genes: 1601_._15_._peg_._96 and 1601_._15_._peg_._96

3. O3-acetyl-L-serine:hydrogen-sulfide 2-amino-2-carboxyethyltransferase, EC 2.5.1.47, 2.5.1.65
   H2S + O-Acetyl-L-serine -> Acetate + L-Cysteine  (cytosol)
   Genes: 1601_._15_._peg_._299

4. Acetyl-CoA:L-homoserine O-acetyltransferase, EC 2.3.1.31
   Acetyl-CoA + L-Homoserine -> CoA + O-Acetyl-L-homoserine  (cytosol)
   Genes: 1601_._15_._peg_._2143

5. O-acetyl-L-homoserine acetate-lyase (L-homocysteine forming)
   H2S2O3 + O-Acetyl-L-homoserine + trdrd -> Acetate + H+ + Sulfite + Homocysteine + trdox  (cytosol)
   Genes: 1601_._15_._peg_._67

6. S-Adenosyl-L-methionine:L-homocysteine S-methyltransferase, EC 2.1.1.10
   S-Adenosyl-L-methionine + Homocysteine -> S-Adenosyl-homocysteine + L-Methionine + H+  (cytosol)
   Genes: 1601_._15_._peg_._1959

7. ATP:L-methionine S-adenosyltransferase, EC 2.5.1.6
   H2O + ATP + L-Methionine -> Phosphate + PPi + S-Adenosyl-L-methionine + H+  (cytosol)
   Genes: 1601_._15_._peg_._1407

8. O-acetyl-L-homoserine:hydrogen sulfide S-(3-amino-3-carboxypropyl)transferase, EC 2.5.1.49, 4.2.99.10
   H2S + O-Acetyl-L-homoserine -> Acetate + Homocysteine  (cytosol)
   Genes: 1601_._15_._peg_._67

9. 3-Mercaptolactate:NAD+ oxidoreductase, EC 1.1.1.27
   NAD + 3-Mercaptolactate <-> NADH + H+ + Mercaptopyruvate  (cytosol)
   Genes: 1601_._15_._peg_._416 or 1601_._15_._peg_._487

10. Succinyl-CoA:L-homoserine O-succinyltransferase, EC 2.3.1.46
   Succinyl-CoA + L-Homoserine -> CoA + O-Succinyl-L-homoserine  (cytosol)
   Genes: 1601_._15_._peg_._300 or 1601_._15_._peg_._68

11. O4-succinyl-L-homoserine:hydrogen sulfide S-(3-amino-3-carboxypropyl)transferase, EC 2.5.1.-, 2.5.1.48
   H2S + O-Succinyl-L-homoserine -> Succinate + Homocysteine  (cytosol)
   Genes: 1601_._15_._peg_._67

Genes: 1601_._15_._peg_._96, 1601_._15_._peg_._1959, 1601_._15_._peg_._299, 1601_._15_._peg_._67, 1601_._15_._peg_._1407, 1601_._15_._peg_._2143, 1601_._15_._peg_._416, 1601_._15_._peg_._487, 1601_._15_._peg_._300, 1601_._15_._peg_._68

Subsystem: Cysteine and methionine metabolism